mandelate degradation I in an organism or community that the file does not name
Subsystem of Rectum.out.p_ctg.gfa.seq.fa.len.linear.fa.bin.1402 (ParkinsonLab/ChickenGIT_modeling), a genome-scale metabolic model of an organism or community that the file does not name. It holds 6 reactions and 1 gene.

1. 4-hydroxybenzaldehyde:NAD+ oxidoreductase (rxn00957_c0), EC 1.2.1.28
   H2O + NAD + p-Hydroxybenzaldehyde ⇌ 2 H+ + NADH + 4-Hydroxybenzoate  (cytosol)
   Genes: Rectum_out_p_ctg_gfa_seq_fa_len_linear_f_113612_115015
   KEGG R01293; MetaNetX MNXR105209

2. Benzaldehyde:NAD+ oxidoreductase (rxn01032_c0), EC 1.2.1.28
   H2O + NAD + Benzaldehyde ⇌ 2 H+ + NADH + Benzoate  (cytosol)
   Genes: Rectum_out_p_ctg_gfa_seq_fa_len_linear_f_113612_115015
   KEGG R01419, R01486; MetaNetX MNXR96365

3. p-Methylbenzaldehyde:NADP+ oxidoreductase (rxn03601_c0), EC 1.2.1.28
   H2O + NADP + p-Tolualdehyde ⇌ 2 H+ + NADPH + Toluate  (cytosol)
   Genes: Rectum_out_p_ctg_gfa_seq_fa_len_linear_f_113612_115015
   KEGG R05289; MetaNetX MNXR109459

4. rxn03934 (rxn03934_c0), EC 1.2.1.28
   H2O + NADP + o-Tolualdehyde ⇌ 2 H+ + NADPH + o-Toluate  (cytosol)
   Genes: Rectum_out_p_ctg_gfa_seq_fa_len_linear_f_113612_115015
   KEGG R05663; MetaNetX MNXR109745

5. rxn03935 (rxn03935_c0), EC 1.2.1.28
   H2O + NADP + m-Tolualdehyde ⇌ 2 H+ + NADPH + m-toluate  (cytosol)
   Genes: Rectum_out_p_ctg_gfa_seq_fa_len_linear_f_113612_115015
   KEGG R05664; MetaNetX MNXR109746

6. 3-hydroxybenzaldehyde:NAD+ oxidoreductase (rxn07482_c0), EC 1.2.1.28
   H2O + NAD + 3-Hydroxybenzaldehyde ⇌ 2 H+ + NADH + 3-Hydroxybenzoate  (cytosol)
   Genes: Rectum_out_p_ctg_gfa_seq_fa_len_linear_f_113612_115015
   KEGG R07667; MetaNetX MNXR111262